Cardiolipin Biosynthesis CL(i-12:0/i-24:0/i-17:0/i-24:0) (SMP0054829, PW055737)

Organism: Homo sapiens
Category: Disease

Summary
Cardiolipin (CL) is an important component of the inner mitochondrial membrane where it constitutes about 20% of the total lipid composition. It is essential for the optimal function of numerous enzymes that are involved in mitochondrial energy metabolism. (Wikipedia) Cardiolipin biosynthesis occurs mainly in the mitochondria, but there also exists an alternative synthesis route for CDP-diacylglycerol that takes place in the endoplasmic reticulum. This second route may supplement this pathway. All membrane-localized enzymes are coloured dark green in the image. First, dihydroxyacetone phosphate (or glycerone phosphate) from glycolysis is used by the cytosolic enzyme glycerol-3-phosphate dehydrogenase [NAD(+)] to synthesize sn-glycerol 3-phosphate. Second, the mitochondrial outer membrane enzyme glycerol-3-phosphate acyltransferase esterifies an acyl-group to the sn-1 position of sn-glycerol 3-phosphate to form 1-acyl-sn-glycerol 3-phosphate (lysophosphatidic acid or LPA). Third, the enzyme 1-acyl-sn-glycerol-3-phosphate acyltransferase converts LPA into phosphatidic acid (PA or 1,2-diacyl-sn-glycerol 3-phosphate) by esterifying an acyl-group to the sn-2 position of the glycerol backbone. PA is then transferred to the inner mitochondrial membrane to continue cardiolipin synthesis. Fourth, magnesium-dependent phosphatidate cytidylyltransferase catalyzes the conversion of PA into CDP-diacylglycerol. Fifth, CDP-diacylglycerol--glycerol-3-phosphate 3-phosphatidyltransferase synthesizes phosphatidylglycerophosphate (PGP). Sixth, phosphatidylglycerophosphatase and protein-tyrosine phosphatase dephosphorylates PGP to form phosphatidylglycerol (PG). Last, cardiolipin synthase catalyzes the synthesis of cardiolipin by transferring a phosphatidyl group from a second CDP-diacylglycerol to PG. It requires a divalent metal cation cofactor. Newly synthesized cardiolipins undergo remodeling, a process carried out by the enzyme tafazzin. A mutated tafazzin gene disrupts this post-synthetic remodeling and causes Barth syndrome (BTHS), an X-linked human disease (PMID: 16973164). BTHS patients seem to lack acyl specificity and consequently, many potential cardiolipin species can exist (PMID: 16226238).

Reactions and transport
1. NADH + Dihydroxyacetone phosphate + Hydrogen Ion => NAD + Glycerol 3-phosphate; enzyme: Glycerol-3-phosphate dehydrogenase [NAD(+)], cytoplasmic (GPD1)
2. Isododecanoyl-CoA + Glycerol 3-phosphate => Coenzyme A + LPA(i-12:0/0:0); enzyme: Glycerol-3-phosphate acyltransferase 1, mitochondrial (GPAM)
3. LPA(i-12:0/0:0) + Isotetracosanoyl-CoA => Coenzyme A + PA(i-12:0/i-24:0); enzyme: 1-acyl-sn-glycerol-3-phosphate acyltransferase epsilon (AGPAT5)
4. PA(i-12:0/i-24:0) + Cytidine triphosphate => CDP-DG(i-12:0/i-24:0) + Pyrophosphate; enzyme: Phosphatidate cytidylyltransferase 2 (CDS2); EC 2.7.7.41
5. CDP-DG(i-12:0/i-24:0) + Glycerol 3-phosphate => Cytidine monophosphate + PGP(i-12:0/i-24:0); enzyme: CDP-diacylglycerol--glycerol-3-phosphate 3-phosphatidyltransferase, mitochondrial (PGS1); EC 2.7.8.5
6. Water + PGP(i-12:0/i-24:0) => PG(i-12:0/i-24:0) + Phosphate; enzyme: Phosphatidylglycerophosphatase and protein-tyrosine phosphatase 1 (PTPMT1)
7. PG(i-12:0/i-24:0) + CDP-DG(i-17:0/i-24:0) => Cytidine monophosphate + CL(i-12:0/i-24:0/i-17:0/i-24:0); enzyme: Cardiolipin synthase (CRLS1)

Linked pathways
Glycolysis via Dihydroxyacetone phosphate

Proteins
Phosphatidate cytidylyltransferase 2 (CDS2, O95674); Cardiolipin synthase (CRLS1, Q9UJA2); CDP-diacylglycerol--glycerol-3-phosphate 3-phosphatidyltransferase, mitochondrial (PGS1, Q32NB8); Glycerol-3-phosphate acyltransferase 1, mitochondrial (GPAM, Q9HCL2); Glycerol-3-phosphate dehydrogenase [NAD(+)], cytoplasmic (GPD1, P21695); Phosphatidylglycerophosphatase and protein-tyrosine phosphatase 1 (PTPMT1, Q8WUK0); 1-acyl-sn-glycerol-3-phosphate acyltransferase epsilon (AGPAT5, Q9NUQ2)

Metabolites
CDP-DG(i-12:0/i-24:0); CDP-DG(i-17:0/i-24:0); CL(i-12:0/i-24:0/i-17:0/i-24:0); Coenzyme A; Cytidine monophosphate; Cytidine triphosphate; Dihydroxyacetone phosphate; Glycerol 3-phosphate; Hydrogen Ion; Isododecanoyl-CoA; Isotetracosanoyl-CoA; LPA(i-12:0/0:0); NAD; NADH; PA(i-12:0/i-24:0); PG(i-12:0/i-24:0); PGP(i-12:0/i-24:0); Phosphate; Pyrophosphate; Water

References
PMID 16678169, PMID 21173190, PMID 22409430, PMID 18238778, PMID 16460752, PMID 24549054, PMID 7772607, PMID 14702039, PMID 17974005